Unassigned in Acinetobacter baumannii ABNIH14
Subsystem of AGORA2 Acinetobacter baumannii ABNIH14, a genome-scale metabolic model of Acinetobacter baumannii ABNIH14, version 2.01. It holds 5 reactions and 4 genes.

1. Propanoate:CoA ligase (AMP-forming) irreversible (r0318i)
   ATP + proton + Propionate → Propinol adenylate + Diphosphate  (cytosol)
   Genes: ABNIH14_RS24900

2. Propinol Adenylate:Coa Ligase (AMP-Forming) Ec:6.2.1.17 Ec:6.2.1.1 (r0220)
   Propinol adenylate + Coenzyme A ⇌ AMP + proton + Propanoyl-CoA  (cytosol)
   Genes: ABNIH14_RS24900

3. ATP:(R)-Glycerate 3-Phosphotransferase Ec:2.7.1.31 (r0339)
   ATP + D-glycerate → 3-Phospho-D-glycerate + ADP + proton  (cytosol)
   Genes: ABNIH14_RS36700

4. Isocitrate:NADP+ Oxidoreductase (Decarboxylating) Ec:1.1.1.42 (r0422)
   Isocitrate + Nicotinamide adenine dinucleotide phosphate ⇌ oxalatosuccinate(3-) + proton + Nicotinamide adenine dinucleotide phosphate - reduced  (cytosol)
   Genes: ABNIH14_RS20815 or ABNIH14_RS20825

5. Oxalosuccinate:NADP+ Oxidoreductase (Decarboxylating) Ec:1.1.1.42 (r0082)
   oxalatosuccinate(3-) + proton → 2-Oxoglutarate + Carbon dioxide  (cytosol)
   Genes: ABNIH14_RS20815 or ABNIH14_RS20825

Genes: ABNIH14_RS20815, ABNIH14_RS20825, ABNIH14_RS24900, ABNIH14_RS36700